Pathway: Streptomycin biosynthesis - Serratia plymuthica 4Rx13
KEGG pathway srl00521
Organism: Serratia plymuthica 4Rx13 (Prokaryotes > Bacteria > Enterobacteria > Serratia)
Genes are placed on KEGG's reference pathway by orthology. The organism may not use every step.
Class: Metabolism > Biosynthesis of other secondary metabolites

dTDP-L-Rha biosynthesis, Glc-1P => dTDP-L-Rha (module M00793, complete in this genome):
Step 1: D-Glucose 1-phosphate => dTDP-glucose. dTTP + D-Glucose 1-phosphate <=> Diphosphate + dTDP-glucose (R02328, EC 2.7.7.24). Catalysed by glucose-1-phosphate thymidylyltransferase: rmlA2 (SOD_c01220).
Step 2: dTDP-glucose => dTDP-4-oxo-6-deoxy-D-glucose. dTDP-glucose <=> dTDP-4-oxo-6-deoxy-D-glucose + H2O (R06513, EC 4.2.1.46). Catalysed by dTDP-glucose 4,6-dehydratase: rffG (SOD_c01210).
Step 3: dTDP-4-oxo-6-deoxy-D-glucose <=> dTDP-4-dehydro-beta-L-rhamnose (R06514, EC 5.1.3.13). Catalysed by dTDP-4-dehydrorhamnose 3,5-epimerase: rfbC (SOD_c14720).
Step 4: dTDP-4-dehydro-beta-L-rhamnose => dTDP-L-rhamnose. dTDP-L-rhamnose + NADP+ <=> dTDP-4-dehydro-beta-L-rhamnose + NADPH + H+ (R02777, EC 1.1.1.133). Catalysed by dTDP-4-dehydrorhamnose reductase: SOD_c14730.

Further reactions:
- D-Glucose 1-phosphate <=> D-Glucose 6-phosphate (R08639, EC 5.4.2.2). Catalysed by phosphoglucomutase: pgm (SOD_c11120).
- 1D-myo-Inositol 3-phosphate => myo-Inositol. 1D-myo-Inositol 3-phosphate + H2O <=> myo-Inositol + Orthophosphate (R01187, EC 3.1.3.25). Catalysed by myo-inositol-1(or 4)-monophosphatase: suhB1 (SOD_c29370), suhB (SOD_c35620).
- myo-Inositol => 2,4,6/3,5-Pentahydroxycyclohexanone. myo-Inositol + NAD+ <=> 2,4,6/3,5-Pentahydroxycyclohexanone + NADH + H+ (R01183, EC 1.1.1.18). Catalysed by myo-inositol 2-dehydrogenase / D-chiro-inositol 1-dehydrogenase: yisS (SOD_c22250), yrbE (SOD_c29110), iolG (SOD_c44560).
- D-Glucose => D-Glucose 6-phosphate. ATP + D-Glucose <=> ADP + D-Glucose 6-phosphate (R00299, EC 2.7.1.2). Catalysed by glucokinase: glk (SOD_c33220).

Modules complete in this genome:
- dTDP-L-Rha biosynthesis, Glc-1P => dTDP-L-Rha (M00793)
